Reactions with no subsystem in an organism or community that the file does not name (part 2 of 5)
Subsystem of Generated from BioCyc Pathway/Genome Database (eriwitt/HelpColForPTools), a genome-scale metabolic model of an organism or community that the file does not name. It holds 900 reactions and 413 genes.

- H2O [CCO-EXTRACELLULAR] <-> H2O [CCO-CYTOSOL]. H2Ot5, no gene assigned.
- a peptidoglycan with (L-alanyl-gamma-D-glutamyl-meso-2,6-diaminopimeloyl-D-alanine) tetrapeptide + a nascent peptidoglycan with (L-alanyl-gamma-D-glutamyl-meso-2,6-diaminopimeloyl-D-alanyl-D-alanine) pentapeptide -> a nascent peptidoglycan with D,D cross-links (meso-diaminopimelate containing) + D-alanine in the CCO-CYTOSOL. peptidoglycan transpeptidase (Gram-negative bacteria) (EC 3.4.16.4), encoded by (Swol_0489) or (Swol_0612) or (Swol_0909) or (Swol_0921) or (Swol_1109) or (Swol_1638).
- UDP-alpha-D-galactose [CCO-EXTRACELLULAR] + ATP [CCO-CYTOSOL] + H2O [CCO-CYTOSOL] -> UDP-alpha-D-galactose [CCO-CYTOSOL] + ADP [CCO-CYTOSOL] + phosphate [CCO-CYTOSOL] + H+ [CCO-CYTOSOL]. RXN1QHI-3-CPD-14553/ATP/WATER//CPD-14553/ADP/Pi/PROTON.45., encoded by Swol_0424.
- UDP-alpha-D-glucose + alpha-D-galactose 1-phosphate <-> UDP-alpha-D-galactose + alpha-D-glucopyranose 1-phosphate in the CCO-CYTOSOL. UDPglucose:alpha-D-galactose-1-phosphate uridylyltransferase (EC 2.7.7.12), encoded by (Swol_0522) or (Swol_0520).
- alpha-D-glucopyranose 1-phosphate <-> D-glucopyranose 6-phosphate in the CCO-CYTOSOL. alpha-D-Glucose 1-phosphate 1,6-phosphomutase (EC 5.4.2.2), encoded by Swol_2154.
- a phosphorylated phosphoglucomutase + alpha-D-glucopyranose 1-phosphate -> alpha-glucose 1,6-bisphosphate + a phosphoglucomutase in the CCO-CYTOSOL. RXN-16997, encoded by Swol_2154.
- alpha-glucose 1,6-bisphosphate + a phosphoglucomutase -> D-glucopyranose 6-phosphate + a phosphorylated phosphoglucomutase in the CCO-CYTOSOL. RXN-16998, encoded by Swol_2154.
- 2-oxoglutaramate -> 2-hydroxy-5-oxoproline in the CCO-CYTOSOL. RXN-15651, no gene assigned.
- S-adenosyl-L-methionine + guanosine2251 in 23S rRNA -> 2-O-methylguanosine2251 in 23S rRNA + S-adenosyl-L-homocysteine + H+ in the CCO-CYTOSOL. 23S rRNA (guanosine2251-2'-O)-methyltransferase (EC 2.1.1.185), encoded by Swol_2352.
- uridine2605 in 23S rRNA <-> a pseudouridine2605 in 23S rRNA in the CCO-CYTOSOL. 23S rRNA pseudouridine2605 synthase (EC 5.4.99.22), encoded by (Swol_1286) or (Swol_1406).
- a D-aminoacyl-[tRNA] + H2O -> a D-amino acid + an uncharged tRNA + H+ in the CCO-CYTOSOL. RXN-15041 (EC 3.1.1.96), encoded by Swol_0807.
- an N-carbamoyl D-amino acid + H2O + 2 H+ <-> a D-amino acid + ammonium + CO2 in the CCO-CYTOSOL. 3.5.1.77-RXN, encoded by Swol_1393.
- 3-oxo-(5Z)-tetradecenoyl-CoA + coenzyme A -> (3Z)-dodec-3-enoyl-CoA + acetyl-CoA in the CCO-CYTOSOL. RXN-14394 (EC 2.3.1.16), encoded by Swol_2051.
- (11Z)-(S)-3-hydroxyhexadec-11-enoyl-CoA <-> (2E,11Z)-hexadec-2,11-dienoyl-CoA + H2O in the CCO-CYTOSOL. RXN-16558 (EC 4.2.1.17), encoded by (Swol_2129) or (Swol_2031) or (Swol_1936) or (Swol_1484) or (Swol_0790) or (Swol_2566) or (Swol_0650).
- hypoxanthine + NAD+ + H2O <-> xanthine + NADH + H+ in the CCO-CYTOSOL. Xanthine:NAD+ oxidoreductase (EC 1.17.1.4), encoded by (Swol_1135) or (Swol_1817).
- H+ + H2O + guanine <-> ammonium + xanthine in the CCO-CYTOSOL. Guanine aminohydrolase (EC 3.5.4.3), encoded by Swol_1591.
- carbonic acid -> hydrogencarbonate + H+ in the CCO-CYTOSOL. RXN-18031, no gene assigned.
- ammonium [CCO-EXTRACELLULAR] + ATP [CCO-CYTOSOL] + H2O [CCO-CYTOSOL] -> ammonium [CCO-CYTOSOL] + ADP [CCO-CYTOSOL] + phosphate [CCO-CYTOSOL] + H+ [CCO-CYTOSOL]. RXN1QHI-9-AMMONIUM/ATP/WATER//AMMONIUM/ADP/Pi/PROTON.43., encoded by (Swol_1891) or (Swol_0917).
- H+ [CCO-EXTRACELLULAR] + ATP [CCO-CYTOSOL] + H2O [CCO-CYTOSOL] -> H+ [CCO-CYTOSOL] + ADP [CCO-CYTOSOL] + phosphate [CCO-CYTOSOL] + H+ [CCO-CYTOSOL]. RXN1QHI-9-PROTON/ATP/WATER//PROTON/ADP/Pi/PROTON.39., encoded by (Swol_1891) or (Swol_0917).
- Mo2+ [CCO-EXTRACELLULAR] + ATP [CCO-CYTOSOL] + H2O [CCO-CYTOSOL] -> Mo2+ [CCO-CYTOSOL] + ADP [CCO-CYTOSOL] + phosphate [CCO-CYTOSOL] + H+ [CCO-CYTOSOL]. RXN1QHI-9-MO+2/ATP/WATER//MO+2/ADP/Pi/PROTON.35., encoded by (Swol_1891) or (Swol_0917).
- Fe3+ [CCO-EXTRACELLULAR] + ATP [CCO-CYTOSOL] + H2O [CCO-CYTOSOL] -> Fe3+ [CCO-CYTOSOL] + ADP [CCO-CYTOSOL] + phosphate [CCO-CYTOSOL] + H+ [CCO-CYTOSOL]. RXN1QHI-9-FE+3/ATP/WATER//FE+3/ADP/Pi/PROTON.35., encoded by (Swol_1891) or (Swol_0917).
- K+ [CCO-EXTRACELLULAR] + ATP [CCO-CYTOSOL] + H2O [CCO-CYTOSOL] -> K+ [CCO-CYTOSOL] + ADP [CCO-CYTOSOL] + phosphate [CCO-CYTOSOL] + H+ [CCO-CYTOSOL]. RXN1QHI-9-K+/ATP/WATER//K+/ADP/Pi/PROTON.31., encoded by (Swol_1891) or (Swol_0917).
- Na+ [CCO-EXTRACELLULAR] + ATP [CCO-CYTOSOL] + H2O [CCO-CYTOSOL] -> Na+ [CCO-CYTOSOL] + ADP [CCO-CYTOSOL] + phosphate [CCO-CYTOSOL] + H+ [CCO-CYTOSOL]. RXN1QHI-9-NA+/ATP/WATER//NA+/ADP/Pi/PROTON.33., encoded by (Swol_1891) or (Swol_0917).
- Mg2+ [CCO-EXTRACELLULAR] + ATP [CCO-CYTOSOL] + H2O [CCO-CYTOSOL] -> Mg2+ [CCO-CYTOSOL] + ADP [CCO-CYTOSOL] + phosphate [CCO-CYTOSOL] + H+ [CCO-CYTOSOL]. RXN1QHI-9-MG+2/ATP/WATER//MG+2/ADP/Pi/PROTON.35., encoded by (Swol_1891) or (Swol_0917).
- ATP + protoporphyrin IX + Mg2+ + H2O -> 3 H+ + Mg-protoporphyrin + phosphate + ADP in the CCO-CYTOSOL. Mg-protoporphyrin IX magnesium-lyase (EC 6.6.1.1), encoded by (Swol_1445) or (Swol_0445) or (Swol_0446).
- Ca2+ [CCO-EXTRACELLULAR] + ATP [CCO-CYTOSOL] + H2O [CCO-CYTOSOL] -> Ca2+ [CCO-CYTOSOL] + ADP [CCO-CYTOSOL] + phosphate [CCO-CYTOSOL] + H+ [CCO-CYTOSOL]. RXN1QHI-9-CA+2/ATP/WATER//CA+2/ADP/Pi/PROTON.35., encoded by (Swol_1891) or (Swol_0917).
- Co2+ [CCO-EXTRACELLULAR] + ATP [CCO-CYTOSOL] + H2O [CCO-CYTOSOL] -> Co2+ [CCO-CYTOSOL] + ADP [CCO-CYTOSOL] + phosphate [CCO-CYTOSOL] + H+ [CCO-CYTOSOL]. RXN1QHI-9-CO+2/ATP/WATER//CO+2/ADP/Pi/PROTON.35., encoded by (Swol_1891) or (Swol_0917).
- Fe2+ [CCO-EXTRACELLULAR] + ATP [CCO-CYTOSOL] + H2O [CCO-CYTOSOL] -> Fe2+ [CCO-CYTOSOL] + ADP [CCO-CYTOSOL] + phosphate [CCO-CYTOSOL] + H+ [CCO-CYTOSOL]. RXN1QHI-9-FE+2/ATP/WATER//FE+2/ADP/Pi/PROTON.35., encoded by (Swol_1891) or (Swol_0917).
- Mn2+ [CCO-EXTRACELLULAR] + ATP [CCO-CYTOSOL] + H2O [CCO-CYTOSOL] -> Mn2+ [CCO-CYTOSOL] + ADP [CCO-CYTOSOL] + phosphate [CCO-CYTOSOL] + H+ [CCO-CYTOSOL]. RXN1QHI-9-MN+2/ATP/WATER//MN+2/ADP/Pi/PROTON.35., encoded by (Swol_1891) or (Swol_0917).
- (S)-3-methyl-2-oxopentanoate + NAD+ + coenzyme A <-> 2-methylbutanoyl-CoA + NADH + CO2 in the CCO-CYTOSOL. 2KETO-3METHYLVALERATE-RXN (EC 1.2.1.25), encoded by Swol_0795.
- 2-methylbutanoyl-CoA + an [apo BCAA dehydrogenase E2 protein] N6-dihydrolipoyl-L-lysine <-> an [apo BCAA dehydrogenase E2 protein] N6-S-[2-methylbutanoyl]dihydrolipoyl-L-lysine + coenzyme A in the CCO-CYTOSOL. MBCOA-DHLIPOAMIDE-RXN (EC 2.3.1.168), encoded by Swol_0795.
- (S)-3-methyl-2-oxopentanoate + an [apo BCAA dehydrogenase E2 protein] N6-lipoyl-L-lysine + H+ <-> an [apo BCAA dehydrogenase E2 protein] N6-S-[2-methylbutanoyl]dihydrolipoyl-L-lysine + CO2 in the CCO-CYTOSOL. 2-oxoisocaproate dehydrogenase (EC 1.2.4.4), encoded by Swol_0795.
- 4 S-adenosyl-L-methionine + adenine1518/adenine1519 in 16S rRNA -> N6-dimethyladenine1518/N6-dimethyladenine1519in 16S rRNA + 4 S-adenosyl-L-homocysteine + 4 H+ in the CCO-CYTOSOL. 16S rRNA (adenine1518-N6/adenine1519-N6)-dimethyltransferase (EC 2.1.1.182), encoded by Swol_0053.
- S-adenosyl-L-methionine + a 5-carboxymethylaminomethyluridine34 in tRNALeu -> a 5-carboxymethylaminomethyl-2'-O-methyluridine34 in tRNALeu + S-adenosyl-L-homocysteine + H+ in the CCO-CYTOSOL. S-adenosyl-L-methionine:tRNA (cytidine34/5-carboxymethylaminomethyluridine34-2'-O)-methyltransferase (EC 2.1.1.207), encoded by Swol_2107.
- GTP + ATP <-> pppGpp + AMP in the CCO-CYTOSOL. ATP:GTP 3'-pyrophosphotransferase (EC 2.7.6.5), encoded by Swol_0806.
- H2O + pppGpp <-> H+ + phosphate + ppGpp in the CCO-CYTOSOL. Guanosine 3'-diphosphate 5'-triphosphate 5'-phosphohydrolase (EC 3.6.1.40), encoded by Swol_0090.
- ATP + GDP <-> AMP + ppGpp in the CCO-CYTOSOL. GDP diphosphokinase (EC 2.7.6.5), encoded by Swol_0806.
- Fe3+ [CCO-EXTRACELLULAR] + ATP [CCO-CYTOSOL] + H2O [CCO-CYTOSOL] -> Fe3+ [CCO-CYTOSOL] + ADP [CCO-CYTOSOL] + phosphate [CCO-CYTOSOL] + H+ [CCO-CYTOSOL]. RXN1QHI-11, encoded by (Swol_2096) or (Swol_1472 and Swol_1473) or (Swol_2431) or (Swol_0917) or (Swol_1891).
- carbamate + 2 H+ -> ammonium + CO2 in the CCO-CYTOSOL. carbamate hydro-lyase, no gene assigned.
- H+ + molybdopterin + ATP <-> molybdopterin adenine dinucleotide + diphosphate in the CCO-CYTOSOL. ATP:molybdopterin adenylyltransferase (EC 2.7.7.75), encoded by Swol_1857.
- molybdopterin adenine dinucleotide + molybdate + H+ <-> MoO2-molybdopterin cofactor + AMP + H2O in the CCO-CYTOSOL. Cnx1 (ambiguous) (EC 2.10.1.1), encoded by (Swol_0801) or (Swol_0802) or (Swol_1026) or (Swol_1827).
- MoO2-molybdopterin cofactor + ATP + H+ -> adenylyl molybdenum cofactor + diphosphate in the CCO-CYTOSOL. RXN-16427 (EC 2.7.7.77), encoded by Swol_1342.
- an N-terminal-L-methionyl-L-alanyl-[protein] + H2O -> an N-terminal L-alanyl-[protein] + L-methionine in the CCO-CYTOSOL. RXN-17873 (EC 3.4.11.18), encoded by (Swol_1733) or (Swol_2311).
- keto-D-fructose 6-phosphate <-> beta-D-fructofuranose 6-phosphate in the CCO-CYTOSOL. RXN-14812, no gene assigned.
- beta-D-fructofuranose 6-phosphate <-> beta-D-fructofuranose 6-phosphate in the CCO-CYTOSOL. RXN-14812-FRUCTOSE-6P//FRUCTOSE-6P.25., no gene assigned.
- beta-D-fructofuranose 6-phosphate + diphosphate <-> H+ + phosphate + beta-D-fructose 1,6-bisphosphate in the CCO-CYTOSOL. 2.7.1.90-RXN, encoded by Swol_1170.
- beta-D-fructose 1,6-bisphosphate + H2O -> beta-D-fructofuranose 6-phosphate + phosphate in the CCO-CYTOSOL. D-fructose 1,6-diphosphatase (EC 3.1.3.11), encoded by Swol_2409.
- H+ + dCMP + H2O <-> ammonium + dUMP in the CCO-CYTOSOL. dCMP aminohydrolase (EC 3.5.4.12), encoded by Swol_2391.
- dUMP + a 5,10-methylenetetrahydrofolate + NADPH + H+ <-> dTMP + a tetrahydrofolate + NADP+ in the CCO-CYTOSOL. 5,10-methylenetetrahydrofolate,FADH2:dUMP C-methyltransferase (EC 2.1.1.148), encoded by Swol_2353.
- a 10-formyltetrahydrofolate + an L-methionyl-[initiator tRNAMet] <-> a tetrahydrofolate + an N-formyl-L-methionyl-[initiator tRNAmet] + H+ in the CCO-CYTOSOL. 10-formyltetrahydrofolate:L-methionyl-tRNA N-formyltransferase (EC 2.1.2.9), encoded by Swol_1231.
- thymidine + ATP <-> H+ + dTMP + ADP in the CCO-CYTOSOL. ATP:thymidine 5'-phosphotransferase (EC 2.7.1.145), encoded by Swol_1112.
- 2'-deoxyuridine + ATP <-> H+ + dUMP + ADP in the CCO-CYTOSOL. ATP:deoxyuridine 5'-phosphotransferase (EC 2.7.1.21, 2.7.1.145), encoded by Swol_1112.
- ammonia + H+ <-> ammonium in the CCO-CYTOSOL. RXN-11811, no gene assigned.
- GTP + H2O -> H+ + GDP + phosphate in the CCO-CYTOSOL. GTP phosphohydrolase (vesicle-releasing) (EC 3.6.5.1, 3.6.5.2, 3.6.5.3, 3.6.5.4, 3.6.5.5, 3.6.5.6), encoded by (Swol_1224) or (Swol_1922) or (Swol_1498).
- (2S,3S)-3-hydroxy-2-methylbutanoyl-CoA <-> (E)-2-methylcrotonoyl-CoA + H2O in the CCO-CYTOSOL. (2S,3S)-3-Hydroxy-2-methylbutanoyl-CoA hydro-liase (EC 4.2.1.17), encoded by (Swol_0650) or (Swol_2566) or (Swol_0790) or (Swol_1484) or (Swol_1936) or (Swol_2031) or (Swol_2129).
- 3-hydroxyisovaleryl-CoA <-> (E)-2-methylcrotonoyl-CoA + H2O in the CCO-CYTOSOL. 3-hydroxyisovaleryl-CoA hydratase (EC 4.2.1.17), encoded by (Swol_0650) or (Swol_2566) or (Swol_0790) or (Swol_1484) or (Swol_1936) or (Swol_2031) or (Swol_2129).
- crotonate [CCO-EXTRACELLULAR] -> crotonate [CCO-CYTOSOL]. TRANS-RXN1QHI-32, no gene assigned.
- 7,8-dihydroneopterin <-> 7,8-dihydromonapterin in the CCO-CYTOSOL. RXN-10856 (EC 5.1.99.8), encoded by Swol_0098.
- 7,8-dihydromonapterin -> glycolaldehyde + 6-(hydroxymethyl)-7,8-dihydropterin in the CCO-CYTOSOL. RXN-10857 (EC 4.1.2.25), encoded by Swol_0098.
- 7,8-dihydroneopterin + oxygen <-> 7,8-dihydroxanthopterin + formate + glycolaldehyde + H+ in the CCO-CYTOSOL. RXN-16480 (EC 1.13.11.81), encoded by Swol_0098.
- a [protein] N-terminal-formyl-L-methionine + H2O <-> an N-terminal L-methionyl-[protein] + formate in the CCO-CYTOSOL. 3.5.1.88-RXN, encoded by Swol_1232.
- formate + UTP + H+ -> dUTP + CO2 + H2O in the CCO-CYTOSOL. RXN0-724 (EC 1.1.98.6), encoded by Swol_2273.
- formate + ATP + H+ -> CO2 + dATP + H2O in the CCO-CYTOSOL. RXN0-745 (EC 1.1.98.6), encoded by Swol_2273.
- formate + CTP + H+ -> dCTP + CO2 + H2O in the CCO-CYTOSOL. RXN0-723 (EC 1.1.98.6), encoded by Swol_2273.
- formate + ITP + H+ -> dITP + CO2 + H2O in the CCO-CYTOSOL. RIBONUCLEOSIDE-TRIP-REDUCT-RXN-FORMATE/ITP/PROTON//DITP/CARBON-DIOXIDE/WATER.46. (EC 1.1.98.6), encoded by Swol_2273.
- dITP + H2O <-> H+ + dIMP + diphosphate in the CCO-CYTOSOL. 2'-Deoxyinosine-5'-triphosphate pyrophosphohydrolase (EC 3.6.1.66), encoded by Swol_0454.
- an N-terminal-L-methionyl-glycyl-[protein] + H2O -> an N-terminal glycyl-[protein] + L-methionine in the CCO-CYTOSOL. RXN-17875 (EC 3.4.11.18), encoded by (Swol_1733) or (Swol_2311).
- deethylsimazine + H2O <-> H+ + N-ethylammeline + chloride in the CCO-CYTOSOL. rxn06935, encoded by (Swol_1591) or (Swol_1593).
- FAD + a [protein]-L-threonine -> a [protein]-FMN-L-threonine + AMP in the CCO-CYTOSOL. RXN-14461 (EC 2.7.1.180), encoded by Swol_1956.
- a cis-delta17-3-oxo-C36:1-[acp] + NADPH + H+ -> a cis-delta17-3-hydroxyC36:1-[acp] + NADP+ in the CCO-CYTOSOL. cis-delta17-3-oxo-C36:1-[acyl-carrier protein] reductase (EC 1.1.1.-), encoded by (Swol_1910) or (Swol_1850).
- UDP-N-acetyl-alpha-D-glucosaminouronate + NAD+ <-> UDP-2-acetamido-2-deoxy-alpha-D-ribo-hex-3-uluronate + NADH + H+ in the CCO-CYTOSOL. UDP-N-acetyl-2-amino-2-deoxy--D-glucuronate:NAD+ 3-oxidoreductase (EC 1.1.1.335), encoded by Swol_0706.
- S-adenosyl-L-methionine + a cytidine1920 in 23S rRNA -> a 2'-O-methylcytidine1920 in 23S rRNA + S-adenosyl-L-homocysteine + H+ in the CCO-CYTOSOL. 23S rRNA (cytidine1920-2'-O)-methyltransferase (EC 2.1.1.226), encoded by Swol_0583.
- magnesium-protoporphyrin IX 13-monomethyl ester + 3 NADPH + 2 H+ + 3 oxygen -> 3,8-divinyl protochlorophyllide a + 3 NADP+ + 5 H2O in the CCO-CYTOSOL. RXN-13191 (EC 1.14.13.81), encoded by Swol_1016.
- (5Z,8Z,11Z,14Z,17Z)-3-oxodocosapentaenoyl-CoA + NADPH + H+ -> (3R,5Z,8Z,11Z,14Z,17Z)-3-hydroxydocosapentaenoyl-CoA + NADP+ in the CCO-CYTOSOL. RXN-13443-CPD-14423/NADPH/PROTON//CPD-14424/NADP.39. (EC 1.1.1.330), encoded by (Swol_1850) or (Swol_1910).
- (5Z,8Z,11Z,14Z,17Z)-3-oxodocosapentaenoyl-CoA + NADH + H+ -> (3R,5Z,8Z,11Z,14Z,17Z)-3-hydroxydocosapentaenoyl-CoA + NAD+ in the CCO-CYTOSOL. RXN-13443-CPD-14423/NADH/PROTON//CPD-14424/NAD.37. (EC 1.1.1.330), encoded by (Swol_1850) or (Swol_1910).
- beta-aspartyl dipeptide + H2O -> L-aspartate + a proteinogenic amino acid in the CCO-CYTOSOL. RXN0-3241 (EC 3.4.19.-), encoded by Swol_1352.
- L-aspartate + oxygen + glycerone phosphate -> H+ + quinolinate + phosphate + hydrogen peroxide + 2 H2O in the CCO-CYTOSOL. QUINOLINATE-SYNTHE-MULTI-RXN, encoded by Swol_0104.
- 3S-(4-hydroxyphenyl)-3-hydroxy-propanoyl-CoA <-> 4-coumaroyl-CoA + H2O in the CCO-CYTOSOL. RXN-11244 (EC 4.2.1.17), encoded by (Swol_0650) or (Swol_2566) or (Swol_0790) or (Swol_1484) or (Swol_1936) or (Swol_2031) or (Swol_2129).
- arsenite [CCO-CYTOSOL] + H2O [CCO-CYTOSOL] + ATP [CCO-CYTOSOL] -> arsenite [CCO-EXTRACELLULAR] + phosphate [CCO-CYTOSOL] + ADP [CCO-CYTOSOL] + H+ [CCO-CYTOSOL]. 3.6.3.16-RXN, encoded by Swol_0938.
- a palmitoleoyl-[acp] + 1-cis-vaccenoyl-sn-glycerol-3-phosphate -> 1-cis-vaccenoyl-2-palmitoleoyl-sn-glycerol-3-phosphate + a soluble [acyl-carrier protein] in the CCO-CYTOSOL. RXN-17013 (EC 2.3.1.51), encoded by Swol_1345.
- a palmitoyl-[acp] + 1-stearoyl-sn-glycerol 3-phosphate <-> 1-stearoyl-2-palmitoyl-sn-glycerol 3-phosphate + a soluble [acyl-carrier protein] in the CCO-CYTOSOL. RXN-16025 (EC 2.3.1.51), encoded by Swol_1345.
- a malonyl-[acp] methyl ester + a malonyl-[acp] + H+ <-> a 3-oxoglutaryl-[acp] methyl ester + CO2 + a soluble [acyl-carrier protein] in the CCO-CYTOSOL. 3-oxo-glutaryl-[acp] methyl ester synthase (EC 2.3.1.41, 2.3.1.179), encoded by (Swol_1848) or (Swol_1853).
- a palmitoyl-[acp] + a malonyl-[acp] + H+ <-> a 3-oxooctadecanoyl-[acp] + CO2 + a soluble [acyl-carrier protein] in the CCO-CYTOSOL. Hexadecanoyl-[acyl-carrier-protein]:malonyl-[acyl-carrier-protein]  C-acyltransferase (EC 2.3.1.179), encoded by (Swol_1848) or (Swol_1853).
- a glutaryl-[acp] methyl ester + a malonyl-[acp] + H+ <-> a 3-oxopimeloyl-[acp] methyl ester + CO2 + a soluble [acyl-carrier protein] in the CCO-CYTOSOL. RXN-11479 (EC 2.3.1.41, 2.3.1.179), encoded by (Swol_1848) or (Swol_1853).
- sn-glycerol 3-phosphate + a stearoyl-[acp] <-> 1-stearoyl-sn-glycerol 3-phosphate + a soluble [acyl-carrier protein] in the CCO-CYTOSOL. glycerol-3-phosphate acyltransferase (C18:0) (EC 2.3.1.15), encoded by (Swol_0771) or (Swol_1324).
- a stearoyl-[acp] + 1-stearoyl-sn-glycerol 3-phosphate <-> 1-stearoyl-2-stearoyl-sn-glycerol 3-phosphate + a soluble [acyl-carrier protein] in the CCO-CYTOSOL. RXN-16076 (EC 2.3.1.51), encoded by Swol_1345.
- an oleoyl-[acp] + 1-stearoyl-sn-glycerol 3-phosphate <-> 1-stearoyl-2-oleoyl-sn-glycerol 3-phosphate + a soluble [acyl-carrier protein] in the CCO-CYTOSOL. RXN-16077 (EC 2.3.1.51), encoded by Swol_1345.
- an acetyl-[acp] + a malonyl-[acp] + H+ <-> a soluble [acyl-carrier protein] + an acetoacetyl-[acp] + CO2 in the CCO-CYTOSOL. 3-OXOACYL-ACP-SYNTH-BASE-RXN (EC 2.3.1.41, 2.3.1.85, 2.3.1.86, 2.3.1.179), encoded by (Swol_1848) or (Swol_1853).
- a (4Z)-hexadec-4-enoyl-[acp] + a malonyl-[acp] + H+ <-> a (6Z)-3-oxooctadec-6-enoyl-[acp] + a soluble [acyl-carrier protein] + CO2 in the CCO-CYTOSOL. RXN-8391 (EC 2.3.1.179), encoded by Swol_1848.
- a (6Z)-3-oxooctadec-6-enoyl-[acp] + NADPH + H+ -> a (3R,6Z)-3-hydroxyoctadec-6-enoyl-[acp] + NADP+ in the CCO-CYTOSOL. 3-oxo-petroslinoyl-[acyl-carrier protein] reductase (EC 1.1.1.100), encoded by (Swol_1910) or (Swol_1850).
- a (3R,6Z)-3-hydroxyoctadec-6-enoyl-[acp] <-> a (2E,6Z)-octadecadienoyl-[acp] + H2O in the CCO-CYTOSOL. 3-hydroxypetroselinoyl-[acyl-carrier protein] dehydratase (EC 4.2.1.-), encoded by Swol_1847.
- CTP + H+ + 1-stearoyl-2-stearoyl-sn-glycerol 3-phosphate -> CDP-1,2-dioctadecanoylglycerol + diphosphate in the CCO-CYTOSOL. RXN1QHI-28 (EC 2.7.7.41), encoded by Swol_0887.
- CDP-1,2-dioctadecanoylglycerol + L-serine <-> phosphatidylserine (dioctadecanoyl, n-C18:0) + CMP + H+ in the CCO-CYTOSOL. RXN1QHI-55 (EC 2.7.8.8), encoded by Swol_1031.
- CDP-1,2-dioctadecanoylglycerol + sn-glycerol 3-phosphate -> CMP + phosphatidylglycerophosphate (dioctadecanoyl, n-C18:0) + H+ in the CCO-CYTOSOL. RXN1QHI-42 (EC 2.7.8.5), encoded by Swol_1261.
- phosphatidylglycerophosphate (dioctadecanoyl, n-C18:0) + H2O -> phosphatidylglycerol (dioctadecanoyl, n-C18:0) + phosphate in the CCO-CYTOSOL. RXN1QHI-47 (EC 3.1.3.27), encoded by Swol_0523.
- palmitoyl-CoA + 1-stearoyl-sn-glycerol 3-phosphate <-> 1-stearoyl-2-palmitoyl-sn-glycerol 3-phosphate + coenzyme A in the CCO-CYTOSOL. RXN-16032-PALMITYL-COA/CPD0-2113//CPD-17273/CO-A.39. (EC 2.3.1.51), encoded by Swol_1345.
- an acyl-[acyl-carrier protein] + 1-stearoyl-sn-glycerol 3-phosphate -> a 1-stearoyl 2-acyl-sn-glycerol 3-phosphate + a soluble [acyl-carrier protein] in the CCO-CYTOSOL. RXN-16067 (EC 2.3.1.51), encoded by Swol_1345.
- a 3-oxopimeloyl-[acp] methyl ester + NADPH + H+ -> a (3R)-3-hydroxypimeloyl-[acp] methyl ester + NADP+ in the CCO-CYTOSOL. 3-oxo-pimeloyl-[acp] methyl ester reductase (EC 1.1.1.100), encoded by (Swol_1910) or (Swol_1850).
- a (3R)-3-hydroxypimeloyl-[acp] methyl ester <-> an enoylpimeloyl-[acp] methyl ester + H2O in the CCO-CYTOSOL. RXN-11481 (EC 4.2.1.59), encoded by Swol_1847.
- a pimeloyl-[acp] methyl ester + NAD+ <-> an enoylpimeloyl-[acp] methyl ester + NADH + H+ in the CCO-CYTOSOL. RXN-11482 (EC 1.3.1.9), encoded by Swol_1852.
- a 3-oxoglutaryl-[acp] methyl ester + NADPH + H+ -> a (3R)-3-hydroxyglutaryl-[acp] methyl ester + NADP+ in the CCO-CYTOSOL. 3-oxo-glutaryl-[acp] methyl ester reductase (EC 1.1.1.100), encoded by (Swol_1910) or (Swol_1850).
- a (3R)-3-hydroxyglutaryl-[acp] methyl ester <-> an enoylglutaryl-[acp] methyl ester + H2O in the CCO-CYTOSOL. RXN-11477 (EC 4.2.1.59), encoded by Swol_1847.
- a glutaryl-[acp] methyl ester + NAD+ <-> an enoylglutaryl-[acp] methyl ester + NADH + H+ in the CCO-CYTOSOL. RXN-11478 (EC 1.3.1.9), encoded by Swol_1852.
- CTP + H+ + 1-cis-vaccenoyl-2-palmitoleoyl-sn-glycerol-3-phosphate -> CDP-1-cis-vaccenoyl-2-palmitoleoylglycerol + diphosphate in the CCO-CYTOSOL. RXN1QHI-30 (EC 2.7.7.41), encoded by Swol_0887.
- CDP-1-cis-vaccenoyl-2-palmitoleoylglycerol + sn-glycerol 3-phosphate -> CMP + phosphatidylglycerolphosphate (1-cis-vaccenoyl, 2-palmitoleoyl) + H+ in the CCO-CYTOSOL. RXN1QHI-41 (EC 2.7.8.5), encoded by Swol_1261.
- CDP-1-cis-vaccenoyl-2-palmitoleoylglycerol + L-serine <-> phosphatidylserine (1-cis-vaccenoyl, 2-palmitoleoyl) + CMP + H+ in the CCO-CYTOSOL. RXN1QHI-51 (EC 2.7.8.8), encoded by Swol_1031.
- 18-hydroxystearate + coenzyme A + ATP <-> 18-hydroxystearoyl-CoA + diphosphate + AMP in the CCO-CYTOSOL. RXN-16401 (EC 6.2.1.3), encoded by Swol_1144.
- sulfate [CCO-EXTRACELLULAR] + H+ [CCO-EXTRACELLULAR] -> sulfate [CCO-CYTOSOL] + H+ [CCO-CYTOSOL]. TRANS-RXN1QHI-5, encoded by Swol_0352.
- carbonic acid -> H2O + CO2 in the CCO-CYTOSOL. Carbonic acid hydro-lyase (EC 4.2.1.1), encoded by Swol_2452.
- dTDP-beta-L-rhamnose + NADP+ <-> dTDP-4-dehydro-beta-L-rhamnose + NADPH + H+ in the CCO-CYTOSOL. dTDP-6-deoxy-L-mannose:NADP+ 4-oxidoreductase (EC 1.1.1.133), encoded by Swol_0727.
- ammonium [CCO-EXTRACELLULAR] -> ammonium [CCO-CYTOSOL]. TRANS-RXN1QHI-17-AMMONIUM//AMMONIUM.19., encoded by Swol_1082.
- H+ [CCO-EXTRACELLULAR] -> H+ [CCO-CYTOSOL]. TRANS-RXN1QHI-17-PROTON//PROTON.15., encoded by Swol_1082.
- Mo2+ [CCO-EXTRACELLULAR] -> Mo2+ [CCO-CYTOSOL]. TRANS-RXN1QHI-17-MO+2//MO+2.11., encoded by Swol_1082.
- Fe3+ [CCO-EXTRACELLULAR] -> Fe3+ [CCO-CYTOSOL]. TRANS-RXN1QHI-17-FE+3//FE+3.11., encoded by Swol_1082.
- K+ [CCO-EXTRACELLULAR] -> K+ [CCO-CYTOSOL]. TRANS-RXN1QHI-17-K+//K+.7., encoded by Swol_1082.
- Na+ [CCO-EXTRACELLULAR] -> Na+ [CCO-CYTOSOL]. TRANS-RXN1QHI-17-NA+//NA+.9., encoded by Swol_1082.
- Mg2+ [CCO-EXTRACELLULAR] -> Mg2+ [CCO-CYTOSOL]. TRANS-RXN1QHI-17-MG+2//MG+2.11., encoded by Swol_1082.
- Ca2+ [CCO-EXTRACELLULAR] -> Ca2+ [CCO-CYTOSOL]. TRANS-RXN1QHI-17-CA+2//CA+2.11., encoded by Swol_1082.
- Co2+ [CCO-EXTRACELLULAR] -> Co2+ [CCO-CYTOSOL]. TRANS-RXN1QHI-17-CO+2//CO+2.11., encoded by Swol_1082.
- Fe2+ [CCO-EXTRACELLULAR] -> Fe2+ [CCO-CYTOSOL]. TRANS-RXN1QHI-17-FE+2//FE+2.11., encoded by Swol_1082.
- Mn2+ [CCO-EXTRACELLULAR] -> Mn2+ [CCO-CYTOSOL]. TRANS-RXN1QHI-17-MN+2//MN+2.11., encoded by Swol_1082.
- an apo-[EntF L-seryl-carrier protein] + coenzyme A <-> a holo-[EntF L-seryl-carrier protein] + adenosine 3',5'-bisphosphate + H+ in the CCO-CYTOSOL. RXN-15889 (EC 2.7.8.7), encoded by Swol_1885.
- an apo-[VibB aryl-carrier protein] + coenzyme A <-> a holo-[VibB aryl-carrier protein] + adenosine 3',5'-bisphosphate + H+ in the CCO-CYTOSOL. RXN-10994 (EC 2.7.8.7), encoded by Swol_1885.
- an apo-[LYS2 L-2-aminoadipyl-carrier-protein] + coenzyme A <-> adenosine 3',5'-bisphosphate + a holo-[LYS2 L-2-aminoadipyl-carrier-protein] + H+ in the CCO-CYTOSOL. RXN-16759 (EC 2.7.8.7), encoded by Swol_1885.
- an apo-AsbD acyl-carrier protein + coenzyme A <-> adenosine 3',5'-bisphosphate + a holo-[AsbD acyl-carrier protein] + H+ in the CCO-CYTOSOL. RXN-10674 (EC 2.7.8.7), encoded by Swol_1885.
- adenosine 3',5'-bisphosphate + H2O -> phosphate + AMP in the CCO-CYTOSOL. 325-BISPHOSPHATE-NUCLEOTIDASE-RXN (EC 3.1.3.7), encoded by Swol_0902.
- S-adenosyl-L-methionine + an adenine22 in tRNA -> N1-methyladenine22 in tRNA + S-adenosyl-L-homocysteine + H+ in the CCO-CYTOSOL. S-adenosyl-L-methionine:tRNA (adenine22-N1)-methyltransferase (EC 2.1.1.217), encoded by Swol_0645.
- S-adenosyl-L-methionine + a uracil1939 in 23S rRNA -> a 5-methyluracil1939 in 23S rRNA + S-adenosyl-L-homocysteine + H+ in the CCO-CYTOSOL. 23S rRNA (uracil1939-C5)-methyltransferase (EC 2.1.1.190), encoded by Swol_2225.
- molybdate [CCO-EXTRACELLULAR] + ATP [CCO-CYTOSOL] + H2O [CCO-CYTOSOL] -> molybdate [CCO-CYTOSOL] + ADP [CCO-CYTOSOL] + phosphate [CCO-CYTOSOL] + H+ [CCO-CYTOSOL]. RXN1QHI-13, encoded by Swol_1556.
- alpha-linolenate + ATP + coenzyme A -> alpha-linolenoyl-CoA + diphosphate + AMP in the CCO-CYTOSOL. LINOLENOYL-RXN (EC 6.2.1.3), encoded by Swol_1144.
- a uridine32 in tRNA <-> a pseudouridine32 in tRNA in the CCO-CYTOSOL. Pus9p (EC 5.4.99.28), encoded by Swol_1286.
- sn-glycerol 3-phosphate [CCO-EXTRACELLULAR] + ATP [CCO-CYTOSOL] + H2O [CCO-CYTOSOL] -> sn-glycerol 3-phosphate [CCO-CYTOSOL] + ADP [CCO-CYTOSOL] + phosphate [CCO-CYTOSOL] + H+ [CCO-CYTOSOL]. RXN1QHI-16, encoded by Swol_1683.
- a myristoyl-[acp] + sn-glycerol 3-phosphate -> 1-myristoyl-sn-glycerol 3-phosphate + a soluble [acyl-carrier protein] in the CCO-CYTOSOL. RXN-17017 (EC 2.3.1.15), encoded by (Swol_0771) or (Swol_1324).
- a myristoyl-[acp] + 1-myristoyl-sn-glycerol 3-phosphate -> 1,2-dimyristoyl-sn-glycerol 3-phosphate + a soluble [acyl-carrier protein] in the CCO-CYTOSOL. RXN-17022 (EC 2.3.1.51), encoded by Swol_1345.
- CTP + 1,2-dimyristoyl-sn-glycerol 3-phosphate + H+ -> diphosphate + CDP-1,2-dimyristoylglycerol in the CCO-CYTOSOL. RXN1QHI-27 (EC 2.7.7.41), encoded by Swol_0887.
- CDP-1,2-dimyristoylglycerol + L-serine <-> phosphatidylserine (1,2-dimyristoyl) + CMP + H+ in the CCO-CYTOSOL. RXN1QHI-50 (EC 2.7.8.8), encoded by Swol_1031.
- palmitoleoyl-CoA + 1-myristoyl-sn-glycerol 3-phosphate -> 1-myristoyl-2-palmitoleoyl-sn-glycerol 3-phosphate + coenzyme A in the CCO-CYTOSOL. RXN-17019 (EC 2.3.1.51), encoded by Swol_1345.
- CTP + 1-myristoyl-2-palmitoleoyl-sn-glycerol 3-phosphate + H+ -> CDP-1-myristoyl-2-palmitoleoylglycerol + diphosphate in the CCO-CYTOSOL. RXN1QHI-31 (EC 2.7.7.41), encoded by Swol_0887.
- CDP-1-myristoyl-2-palmitoleoylglycerol + sn-glycerol 3-phosphate -> CMP + phosphatidylglycerolphosphate (1-myristoyl, 2-palmitoleoyl) + H+ in the CCO-CYTOSOL. RXN1QHI-36 (EC 2.7.8.5), encoded by Swol_1261.
- phosphatidylglycerolphosphate (1-myristoyl, 2-palmitoleoyl) + H2O -> phosphatidylglycerol (1-myristoyl, 2-palmitoleoyl) + phosphate in the CCO-CYTOSOL. RXN1QHI-44 (EC 3.1.3.27), encoded by Swol_0523.
- CDP-1-myristoyl-2-palmitoleoylglycerol + L-serine <-> phosphatidylserine (1-myristoyl, 2-palmitoleoyl) + CMP + H+ in the CCO-CYTOSOL. RXN1QHI-52 (EC 2.7.8.8), encoded by Swol_1031.
- myristoyl-CoA + 1-myristoyl-sn-glycerol 3-phosphate -> 1,2-dimyristoyl-sn-glycerol 3-phosphate + coenzyme A in the CCO-CYTOSOL. RXN-17021 (EC 2.3.1.51), encoded by Swol_1345.
- a palmitoleoyl-[acp] + 1-myristoyl-sn-glycerol 3-phosphate -> 1-myristoyl-2-palmitoleoyl-sn-glycerol 3-phosphate + a soluble [acyl-carrier protein] in the CCO-CYTOSOL. RXN-17020 (EC 2.3.1.51), encoded by Swol_1345.
- CDP-1-palmitoyl-2-myristoylglycerol + sn-glycerol 3-phosphate -> CMP + phosphatidylglycerolphosphate (1-palmitoyl, 2-myristoyl) + H+ in the CCO-CYTOSOL. RXN1QHI-40 (EC 2.7.8.5), encoded by Swol_1261.
- phosphatidylglycerolphosphate (1-palmitoyl, 2-myristoyl) + H2O -> phosphatidylglycerol (1-palmitoyl, 2-myristoyl) + phosphate in the CCO-CYTOSOL. RXN1QHI-46 (EC 3.1.3.27), encoded by Swol_0523.
- CDP-1-palmitoyl-2-palmitoleoylglycerol + sn-glycerol 3-phosphate -> CMP + phosphatidylglycerolphosphate (1-palmitoyl, 2-palmitoleoyl) + H+ in the CCO-CYTOSOL. RXN1QHI-37 (EC 2.7.8.5), encoded by Swol_1261.
- CDP-1-palmitoyl-2-cis-vaccenoylglycerol + sn-glycerol 3-phosphate -> CMP + phosphatidylglycerolphosphate (1-palmitoyl, 2-cis-vaccenoyl) + H+ in the CCO-CYTOSOL. RXN1QHI-39 (EC 2.7.8.5), encoded by Swol_1261.
- CDP-1,2-dipalmitoylglycerol + sn-glycerol 3-phosphate -> CMP + 1,2-dipalmitoyl-phosphatidylglycerol-phosphate + H+ in the CCO-CYTOSOL. RXN1QHI-35 (EC 2.7.8.5), encoded by Swol_1261.
- 1,2-dipalmitoyl-phosphatidylglycerol-phosphate + H2O -> phosphatidylglycerol (dihexadecanoyl, n-C16:0) + phosphate in the CCO-CYTOSOL. RXN1QHI-43 (EC 3.1.3.27), encoded by Swol_0523.
- phosphatidylglycerol (dihexadecanoyl, n-C16:0) + phosphatidylglycerol (dihexadecanoyl, n-C16:0) -> cardiolipin (tetrahexadecanoyl, n-C16:0) + glycerol in the CCO-CYTOSOL. RXN1QHI-56 (EC 2.7.8.-), no gene assigned.
- CDP-1,2-dicis-vaccenoylglycerol + sn-glycerol 3-phosphate -> CMP + phosphatidylglycerolphosphate (1,2-di-cis-vaccenoyl) + H+ in the CCO-CYTOSOL. RXN1QHI-38 (EC 2.7.8.5), encoded by Swol_1261.
- phosphatidylglycerolphosphate (1,2-di-cis-vaccenoyl) + H2O -> phosphatidylglycerol (dioctadec-11-enoyl, n-C18:1) + phosphate in the CCO-CYTOSOL. RXN1QHI-45 (EC 3.1.3.27), encoded by Swol_0523.
- phosphatidylglycerol (dioctadec-11-enoyl, n-C18:1) + phosphatidylglycerol (dioctadec-11-enoyl, n-C18:1) -> cardiolipin (tetraoctadec-11-enoyl, n-C18:1) + glycerol in the CCO-CYTOSOL. RXN1QHI-57 (EC 2.7.8.-), no gene assigned.
- 18-hydroxyoleoyl-CoA + sn-glycerol 3-phosphate <-> 1-(18-hydroxyoleoyl)-sn-glycrol 3-phosphate + coenzyme A in the CCO-CYTOSOL. RXN-16117 (EC 2.3.1.15), encoded by (Swol_1324) or (Swol_0771).
- 18-hydroxylinoleoyl-CoA + 1-(18-hydroxyoleoyl)-sn-glycrol 3-phosphate <-> 1-[18-hydroxyoeoyl]-2-[18-hydroxy-lioleoyl]-sn-glycerol 3-phosphate + coenzyme A in the CCO-CYTOSOL. RXN-16118 (EC 2.3.1.51), encoded by Swol_1345.
- sn-glycerol 3-phosphate + oleoyl-CoA <-> 1-oleoyl-sn-glycerol 3-phosphate + coenzyme A in the CCO-CYTOSOL. RXNQT-4385 (EC 2.3.1.15), encoded by (Swol_1324) or (Swol_0771).
- oleoyl-CoA + 1-oleoyl-sn-glycerol 3-phosphate <-> dioleoyl phosphatidate + coenzyme A in the CCO-CYTOSOL. RXN-15043 (EC 2.3.1.51), encoded by Swol_1345.
- a palmitoyl-[acp] + sn-glycerol 3-phosphate -> 1-palmitoyl-sn-glycerol 3-phosphate + a soluble [acyl-carrier protein] in the CCO-CYTOSOL. RXN-17018 (EC 2.3.1.15), encoded by (Swol_0771) or (Swol_1324).
- palmitoyl-CoA + 1-palmitoyl-sn-glycerol 3-phosphate <-> dipalmitoyl phosphatidate + coenzyme A in the CCO-CYTOSOL. RXN-16032-PALMITYL-COA/1-PALMITOYLGLYCEROL-3-PHOSPHATE//CPD0-1422/CO-A.61. (EC 2.3.1.51), encoded by Swol_1345.
- CTP + H+ + dipalmitoyl phosphatidate -> CDP-1,2-dipalmitoylglycerol + diphosphate in the CCO-CYTOSOL. RXN1QHI-29 (EC 2.7.7.41), encoded by Swol_0887.
- CDP-1,2-dipalmitoylglycerol + L-serine <-> 1,2-dipalmitoyl-phosphatidylserine + CMP + H+ in the CCO-CYTOSOL. RXN1QHI-48 (EC 2.7.8.8), encoded by Swol_1031.
- cis-vaccenoyl-CoA + 1-palmitoyl-sn-glycerol 3-phosphate -> 1-palmitoyl-2-cis-vaccenoyl phosphatidate + coenzyme A in the CCO-CYTOSOL. RXN-17010 (EC 2.3.1.51), encoded by Swol_1345.
- CTP + H+ + 1-palmitoyl-2-cis-vaccenoyl phosphatidate -> CDP-1-palmitoyl-2-cis-vaccenoylglycerol + diphosphate in the CCO-CYTOSOL. RXN1QHI-32 (EC 2.7.7.41), encoded by Swol_0887.
- CDP-1-palmitoyl-2-cis-vaccenoylglycerol + L-serine <-> phosphatidylserine (1-palmitoyl, 2-cis-vaccenoyl) + CMP + H+ in the CCO-CYTOSOL. RXN1QHI-53 (EC 2.7.8.8), encoded by Swol_1031.
- palmitoleoyl-CoA + 1-palmitoyl-sn-glycerol 3-phosphate -> 1-palmitoyl-2-palmitoleoyl-sn-glycerol 3-phosphate + coenzyme A in the CCO-CYTOSOL. RXN-17008 (EC 2.3.1.51), encoded by Swol_1345.
- CTP + H+ + 1-palmitoyl-2-palmitoleoyl-sn-glycerol 3-phosphate -> CDP-1-palmitoyl-2-palmitoleoylglycerol + diphosphate in the CCO-CYTOSOL. RXN1QHI-34 (EC 2.7.7.41), encoded by Swol_0887.
- CDP-1-palmitoyl-2-palmitoleoylglycerol + L-serine <-> phosphatidylserine (1-palmitoyl, 2-palmitoleoyl) + CMP + H+ in the CCO-CYTOSOL. RXN1QHI-54 (EC 2.7.8.8), encoded by Swol_1031.
- a palmitoleoyl-[acp] + 1-palmitoyl-sn-glycerol 3-phosphate -> 1-palmitoyl-2-palmitoleoyl-sn-glycerol 3-phosphate + a soluble [acyl-carrier protein] in the CCO-CYTOSOL. RXN-17012 (EC 2.3.1.51), encoded by Swol_1345.
- a cis-vaccenoyl-[acp] + 1-palmitoyl-sn-glycerol 3-phosphate -> 1-palmitoyl-2-cis-vaccenoyl phosphatidate + a soluble [acyl-carrier protein] in the CCO-CYTOSOL. RXN-17014 (EC 2.3.1.51), encoded by Swol_1345.
- 1-palmitoyl-sn-glycerol 3-phosphate + a myristoyl-[acp] -> 1-palmitoyl-2-myristoyl phosphatidate + a soluble [acyl-carrier protein] in the CCO-CYTOSOL. RXN-17024 (EC 2.3.1.51), encoded by Swol_1345.
- CTP + H+ + 1-palmitoyl-2-myristoyl phosphatidate -> CDP-1-palmitoyl-2-myristoylglycerol + diphosphate in the CCO-CYTOSOL. RXN1QHI-33 (EC 2.7.7.41), encoded by Swol_0887.
- 1-palmitoyl-sn-glycerol 3-phosphate + myristoyl-CoA -> 1-palmitoyl-2-myristoyl phosphatidate + coenzyme A in the CCO-CYTOSOL. RXN-17023 (EC 2.3.1.51), encoded by Swol_1345.
- a palmitoyl-[acp] + 1-palmitoyl-sn-glycerol 3-phosphate -> dipalmitoyl phosphatidate + a soluble [acyl-carrier protein] in the CCO-CYTOSOL. RXN0-6705 (EC 2.3.1.51), encoded by Swol_1345.
- hexadecanedioyl-CoA + sn-glycerol 3-phosphate <-> coenzyme A + 1-C16:0-alpha,omega-dicarboxyl-2-lysophosphatidate in the CCO-CYTOSOL. RXN-13805 (EC 2.3.1.15), encoded by (Swol_1324) or (Swol_0771).
- an apo [peptidyl-carrier protein] + coenzyme A -> adenosine 3',5'-bisphosphate + a holo [peptidyl-carrier protein] + H+ in the CCO-CYTOSOL. RXN-19477 (EC 2.7.8.7), encoded by Swol_1885.
- UDP-alpha-D-glucose + a 1,2-diacyl-sn-glycerol <-> a 1,2-diacyl-3-O-(alpha-D-glucopyranosyl)-sn-glycerol + UDP + H+ in the CCO-CYTOSOL. 2.4.1.157-RXN (EC 2.4.1.337), encoded by Swol_0965.
- (S)-3-hydroxy-(5Z)-tetradecenoyl-CoA <-> (2E,5Z)-tetradecenoyl-CoA + H2O in the CCO-CYTOSOL. RXN0-5393 (EC 4.2.1.17), encoded by (Swol_0650) or (Swol_2566) or (Swol_0790) or (Swol_1484) or (Swol_1936) or (Swol_2031) or (Swol_2129).
- Mo2+ [CCO-EXTRACELLULAR] + ATP [CCO-CYTOSOL] + H2O [CCO-CYTOSOL] -> Mo2+ [CCO-CYTOSOL] + ADP [CCO-CYTOSOL] + phosphate [CCO-CYTOSOL] + H+ [CCO-CYTOSOL]. RXN1QHI-12, encoded by (Swol_1555) or (Swol_0917) or (Swol_1891).
- a 23S rRNA uridine1911/1915/1917 <-> a pseudouridine1911/1915/1917 in 23S rRNA in the CCO-CYTOSOL. 23S rRNA pseudouridine1911/1915/1917 synthase (EC 5.4.99.23), encoded by Swol_1286.
- alpha-D-ribose-1-phosphate -> aldehydo-D-ribose 5-phosphate in the CCO-CYTOSOL. PPENTOMUT-RXN-RIBOSE-1P//CPD-15895.21. (EC 5.4.2.7), encoded by Swol_0608.
- alpha-D-ribose-1-phosphate -> D-ribose 5-phosphate in the CCO-CYTOSOL. D-Ribose 1,5-phosphomutase (EC 5.4.2.7), encoded by Swol_0608.
- a [protein]-L-proline (omega = 180) <-> a [protein]-L-proline (omega = 0) in the CCO-CYTOSOL. Peptidylproline cis-trans-isomerase (EC 5.2.1.8), encoded by (Swol_0659) or (Swol_2433).
- S-adenosyl-L-methionine + a uracil1498 in 16S rRNA -> S-adenosyl-L-homocysteine + an N3-methyluracil1498 in 16S rRNA + H+ in the CCO-CYTOSOL. 16S rRNA (uracil1498-N3)-methyltransferase (EC 2.1.1.193), encoded by Swol_1575.
- a [protein]-L-arginine + ATP <-> a [protein]-Nomega-phospho-L-arginine + ADP + H+ in the CCO-CYTOSOL. RXN8J2-140 (EC 2.7.14.1), encoded by Swol_2368.
- L-proline betaine [CCO-EXTRACELLULAR] + ATP [CCO-CYTOSOL] + H2O [CCO-CYTOSOL] -> L-proline betaine [CCO-CYTOSOL] + ADP [CCO-CYTOSOL] + phosphate [CCO-CYTOSOL] + H+ [CCO-CYTOSOL]. RXN-8638-CPD-821/ATP/WATER//CPD-821/ADP/Pi/PROTON.41. (EC 3.6.3.32), encoded by Swol_1737.
- pristanate + coenzyme A + ATP -> pristanoyl-CoA + diphosphate + AMP in the CCO-CYTOSOL. RXN66-484 (EC 6.2.1.3), encoded by Swol_1144.
- L-proline betaine [CCO-EXTRACELLULAR] + ATP [CCO-CYTOSOL] + H2O [CCO-CYTOSOL] -> L-proline betaine [CCO-CYTOSOL] + ADP [CCO-CYTOSOL] + phosphate [CCO-CYTOSOL] + H+ [CCO-CYTOSOL]. proline betaine transport in via ABC system (EC 3.6.3.32), encoded by Swol_1737.
- a cis-delta21-3-oxo-C40:1-[acp] + NADPH + H+ -> a cis-delta21-3-hydroxyC40:1-[acp] + NADP+ in the CCO-CYTOSOL. cis-delta21-3-oxo-C40:1-[acyl-carrier protein] reductase (EC 1.1.1.-), encoded by (Swol_1910) or (Swol_1850).
- ITP + H2O <-> H+ + IMP + diphosphate in the CCO-CYTOSOL. Inosine 5'-triphosphate pyrophosphohydrolase (EC 3.6.1.9, 3.6.1.66), encoded by Swol_0454.
- IMP + H2O -> inosine + phosphate in the CCO-CYTOSOL. Inosine 5'-monophosphate phosphohydrolase (EC 3.1.3.99), encoded by (Swol_1150) or (Swol_1594).
- a (6S)-5-formyltetrahydrofolate + ATP -> a 5,10-methenyltetrahydrofolate + ADP + phosphate in the CCO-CYTOSOL. 5-FORMYL-THF-CYCLO-LIGASE-RXN (EC 6.3.3.2), encoded by Swol_1864.
- a nascent peptidoglycan with (L-alanyl-gamma-D-glutamyl-meso-2,6-diaminopimeloyl-D-alanyl-D-alanine) pentapeptide + H2O -> a nascent peptidoglycan with (L-alanyl-gamma-D-glutamyl-meso-2,6-diaminopimeloyl-D-alanine) tetrapeptide + D-alanine in the CCO-CYTOSOL. RXN-16649 (EC 3.4.16.4), encoded by (Swol_0489) or (Swol_0612) or (Swol_0909) or (Swol_0921) or (Swol_1109) or (Swol_1638).
- ATP [CCO-CYTOSOL] + molybdate [CCO-EXTRACELLULAR] + H2O [CCO-CYTOSOL] -> ADP [CCO-CYTOSOL] + phosphate [CCO-CYTOSOL] + molybdate [CCO-CYTOSOL] + H+ [CCO-CYTOSOL]. molybdate transport via ABC system (EC 3.6.3.29), encoded by Swol_1554.
- adenosylcob(III)alamin-[corrinoid adenosyltranferase] + an apo-[''base-off/His-on'' B12-enzyme] + H+ -> a holo-[''base-off/His-on'' B12-enzyme] + a in the CCO-CYTOSOL. RXN-19365, encoded by Swol_0356.
- cob(II)alamin-[CblC-CblD complex] + a -> cob(II)alamin-[corrinoid adenosyltranferase] + a [cyanocobalamin reductase CblC] + a [cobalamin trafficking protein CblD] in the CCO-CYTOSOL. RXN-19349, encoded by Swol_0356.
- cob(II)yrinate a,c-diamide + a -> cob(II)yrinate a,c-diamide-[corrinoid adenosyltranferase] in the CCO-CYTOSOL. RXN-19344, encoded by Swol_0356.
- a [reduced flavoprotein] + 2 cob(II)yrinate a,c-diamide-[corrinoid adenosyltranferase] -> an [oxidized flavoprotein] + 2 cob(I)yrinate a,c-diamide-[corrinoid adenosyltranferase] + 2 H+ in the CCO-CYTOSOL. cob(II)yrinic acid-a,c-diamide:FMN oxidoreductase, no gene assigned.
- 2 ATP + 2 cob(I)yrinate a,c-diamide-[corrinoid adenosyltranferase] -> 2 adenosyl-cobyrinate a,c-diamide + 2 triphosphate + 2 a in the CCO-CYTOSOL. ATP:cob(I)yrinic acid-a,c-diamide Cobeta-adenosyltransferase, encoded by Swol_0356.
- cob(II)inamide + a -> [corrinoid adenosyltranferase]-cob(II)inamide in the CCO-CYTOSOL. RXN-19342, encoded by Swol_0356.